Metabolic pathways - Verrucomicrobia bacterium S94 (part 3 of 6)
KEGG pathway vbs01100
Organism: Verrucomicrobia bacterium S94 (Prokaryotes > Bacteria > Verrucomicrobiota > unclassified Verrucomicrobia)
Projected from a reference pathway through KEGG orthologs, so not all of it need apply to this organism.

Heme biosynthesis, plants and bacteria, glutamate => heme (module M00121, partly present)
(4) 5-Aminolevulinate <=> Porphobilinogen. 2 5-Aminolevulinate <=> Porphobilinogen + 2 H2O (R00036, EC 4.2.1.24). Catalysed by porphobilinogen synthase: hemB (EGM51_16330).
(5) Porphobilinogen <=> Hydroxymethylbilane. Reaction R00084. No gene is listed for this step.
(6) Hydroxymethylbilane <=> Uroporphyrinogen III. Hydroxymethylbilane <=> Uroporphyrinogen III + H2O (R03165, EC 4.2.1.75). Catalysed by uroporphyrinogen III methyltransferase / synthase: cobA (EGM51_18025).
(7) Uroporphyrinogen III <=> Coproporphyrinogen III. Uroporphyrinogen III <=> Coproporphyrinogen III + 4 CO2 (R03197, EC 4.1.1.37). Catalysed by uroporphyrinogen decarboxylase: EGM51_03025, EGM51_04815, EGM51_06195, EGM51_06875, EGM51_09700, EGM51_12925.
(8) Coproporphyrinogen III <=> Protoporphyrinogen IX. Coproporphyrinogen III + Oxygen <=> Protoporphyrinogen IX + 2 CO2 + 2 H2O (R03220, EC 1.3.3.3). Catalysed by coproporphyrinogen III oxidase: EGM51_03765. Alternatively: Coproporphyrinogen III + 2 S-Adenosyl-L-methionine <=> Protoporphyrinogen IX + 2 CO2 + 2 L-Methionine + 2 5'-Deoxyadenosine (R06895, EC 1.3.98.3). Catalysed by oxygen-independent coproporphyrinogen III oxidase: hemN (EGM51_12930).
(9) Protoporphyrinogen IX <=> Protoporphyrin. Protoporphyrinogen IX + 3 Oxygen <=> Protoporphyrin + 3 Hydrogen peroxide (R03222, EC 1.3.3.4). Catalysed by protoporphyrinogen/coproporphyrinogen III oxidase: hemG (EGM51_12935). Alternatively: Protoporphyrinogen IX + 3 Quinone <=> Protoporphyrin + 3 Hydroquinone (R09489, EC 1.3.5.3). Catalysed by menaquinone-dependent protoporphyrinogen oxidase: EGM51_09770.
(10) Protoporphyrin <=> Heme. Protoporphyrin + Fe2+ <=> Heme + 2 H+ (R00310, EC 4.98.1.1). Catalysed by protoporphyrin/coproporphyrin ferrochelatase: EGM51_12940.

De novo purine biosynthesis, PRPP + glutamine => IMP (module M00048, partly present)
(1) 5-Phospho-alpha-D-ribose 1-diphosphate + L-Glutamine <=> 5-Phosphoribosylamine. 5-Phosphoribosylamine + Diphosphate + L-Glutamate <=> L-Glutamine + 5-Phospho-alpha-D-ribose 1-diphosphate + H2O (R01072, EC 2.4.2.14). Catalysed by amidophosphoribosyltransferase: EGM51_01190, EGM51_07280.
(2) 5-Phosphoribosylamine <=> 5'-Phosphoribosylglycinamide. ATP + 5-Phosphoribosylamine + Glycine <=> ADP + Orthophosphate + 5'-Phosphoribosylglycinamide (R04144, EC 6.3.4.13). Catalysed by phosphoribosylamine---glycine ligase: purD (EGM51_02845).
(3) 5'-Phosphoribosylglycinamide <=> 5'-Phosphoribosyl-N-formylglycinamide. 10-Formyltetrahydrofolate + 5'-Phosphoribosylglycinamide <=> Tetrahydrofolate + 5'-Phosphoribosyl-N-formylglycinamide (R04325, EC 2.1.2.2). Catalysed by phosphoribosylglycinamide formyltransferase 1: EGM51_07040.
(4) 5'-Phosphoribosyl-N-formylglycinamide <=> 2-(Formamido)-N1-(5'-phosphoribosyl)acetamidine. ATP + 5'-Phosphoribosyl-N-formylglycinamide + L-Glutamine + H2O <=> ADP + Orthophosphate + 2-(Formamido)-N1-(5'-phosphoribosyl)acetamidine + L-Glutamate (R04463, EC 6.3.5.3). Catalysed by phosphoribosylformylglycinamidine synthase subunit PurQ / glutaminase: EGM51_05710; phosphoribosylformylglycinamidine synthase subunit PurSL: EGM51_11090.
(5) 2-(Formamido)-N1-(5'-phosphoribosyl)acetamidine <=> Aminoimidazole ribotide. ATP + 2-(Formamido)-N1-(5'-phosphoribosyl)acetamidine <=> ADP + Orthophosphate + Aminoimidazole ribotide (R04208, EC 6.3.3.1). Catalysed by phosphoribosylformylglycinamidine cyclo-ligase: EGM51_06435.
(6) Aminoimidazole ribotide <=> 5-Carboxyamino-1-(5-phospho-D-ribosyl)imidazole. Reaction R07404. No gene is listed for this step.
(7) 5-Carboxyamino-1-(5-phospho-D-ribosyl)imidazole <=> 1-(5-Phospho-D-ribosyl)-5-amino-4-imidazolecarboxylate (R07405, EC 5.4.99.18). Catalysed by 5-(carboxyamino)imidazole ribonucleotide mutase: purE (EGM51_02850).
(8) 1-(5-Phospho-D-ribosyl)-5-amino-4-imidazolecarboxylate <=> 1-(5'-Phosphoribosyl)-5-amino-4-(N-succinocarboxamide)-imidazole. ATP + 1-(5-Phospho-D-ribosyl)-5-amino-4-imidazolecarboxylate + L-Aspartate <=> ADP + Orthophosphate + 1-(5'-Phosphoribosyl)-5-amino-4-(N-succinocarboxamide)-imidazole (R04591, EC 6.3.2.6). Catalysed by phosphoribosylaminoimidazole-succinocarboxamide synthase: EGM51_04485.
(9) 1-(5'-Phosphoribosyl)-5-amino-4-(N-succinocarboxamide)-imidazole <=> 1-(5'-Phosphoribosyl)-5-amino-4-imidazolecarboxamide. 1-(5'-Phosphoribosyl)-5-amino-4-(N-succinocarboxamide)-imidazole <=> Fumarate + 1-(5'-Phosphoribosyl)-5-amino-4-imidazolecarboxamide (R04559, EC 4.3.2.2). Catalysed by adenylosuccinate lyase: EGM51_11075.
(10) 1-(5'-Phosphoribosyl)-5-amino-4-imidazolecarboxamide <=> 1-(5'-Phosphoribosyl)-5-formamido-4-imidazolecarboxamide. 10-Formyltetrahydrofolate + 1-(5'-Phosphoribosyl)-5-amino-4-imidazolecarboxamide <=> Tetrahydrofolate + 1-(5'-Phosphoribosyl)-5-formamido-4-imidazolecarboxamide (R04560, EC 2.1.2.3). Catalysed by phosphoribosylaminoimidazolecarboxamide formyltransferase / IMP cyclohydrolase: purH (EGM51_11115).
(11) 1-(5'-Phosphoribosyl)-5-formamido-4-imidazolecarboxamide <=> IMP. IMP + H2O <=> 1-(5'-Phosphoribosyl)-5-formamido-4-imidazolecarboxamide (R01127, EC 3.5.4.10). Catalysed by phosphoribosylaminoimidazolecarboxamide formyltransferase / IMP cyclohydrolase: purH.

Pentose phosphate pathway (Pentose phosphate cycle) (module M00004, partly present)
(1) beta-D-Glucose 6-phosphate <=> D-Glucono-1,5-lactone 6-phosphate. Reaction R02736 (zwf), as in step 1 of module M00006. Alternatively: Reaction R10907 (zwf), as in step 1 of module M00006.
(2) D-Glucono-1,5-lactone 6-phosphate <=> 6-Phospho-D-gluconate. Reaction R02035 (EGM51_03630, EGM51_10800), as in step 2 of module M00006.
(3) 6-Phospho-D-gluconate <=> D-Ribulose 5-phosphate. Reaction R01528 (gnd), as in step 3 of module M00006. Alternatively: Reaction R10221 (gnd), as in step 3 of module M00006.
(4) D-Ribulose 5-phosphate <=> D-Xylulose 5-phosphate (R01529, EC 5.1.3.1). Catalysed by ribulose-phosphate 3-epimerase: rpe (EGM51_17065).
(5) From the product of step 3: D-Ribulose 5-phosphate <=> D-Ribose 5-phosphate. Reaction R01056. No gene is listed for this step.
(6) D-Ribose 5-phosphate + D-Xylulose 5-phosphate <=> Sedoheptulose 7-phosphate + D-Glyceraldehyde 3-phosphate. Sedoheptulose 7-phosphate + D-Glyceraldehyde 3-phosphate <=> D-Ribose 5-phosphate + D-Xylulose 5-phosphate (R01641, EC 2.2.1.1). Catalysed by transketolase: tkt (EGM51_07850).
(7) Sedoheptulose 7-phosphate + D-Glyceraldehyde 3-phosphate <=> D-Erythrose 4-phosphate + D-Fructose 6-phosphate. Reaction R08575. No gene is listed for this step.
(8) D-Erythrose 4-phosphate + D-Xylulose 5-phosphate <=> D-Fructose 6-phosphate + D-Glyceraldehyde 3-phosphate. D-Fructose 6-phosphate + D-Glyceraldehyde 3-phosphate <=> D-Erythrose 4-phosphate + D-Xylulose 5-phosphate (R01067, EC 2.2.1.1). Catalysed by transketolase: tkt.
(9) D-Fructose 6-phosphate <=> alpha-D-Glucose 6-phosphate. Reaction R13199 (EGM51_03780), as in step 2 of module M00001.
(10) alpha-D-Glucose 6-phosphate <=> beta-D-Glucose 6-phosphate (R02739, EC 5.3.1.9). Catalysed by glucose-6-phosphate isomerase: EGM51_03780.

Riboflavin biosynthesis, plants and bacteria, GTP => riboflavin/FMN/FAD (module M00125, partly present)
(1) GTP <=> 2,5-Diamino-6-(5-phospho-D-ribosylamino)pyrimidin-4(3H)-one. GTP + 4 H2O <=> Formate + 2,5-Diamino-6-(5-phospho-D-ribosylamino)pyrimidin-4(3H)-one + 2 Orthophosphate (R00425, EC 3.5.4.25). Catalysed by 3,4-dihydroxy 2-butanone 4-phosphate synthase / GTP cyclohydrolase II: EGM51_01975.
(2) 2,5-Diamino-6-(5-phospho-D-ribosylamino)pyrimidin-4(3H)-one <=> 5-Amino-6-(5'-phosphoribosylamino)uracil. 2,5-Diamino-6-(5-phospho-D-ribosylamino)pyrimidin-4(3H)-one + H2O <=> 5-Amino-6-(5'-phosphoribosylamino)uracil + Ammonia (R03459, EC 3.5.4.26). Catalysed by diaminohydroxyphosphoribosylaminopyrimidine deaminase / 5-amino-6-(5-phosphoribosylamino)uracil reductase: ribD (EGM51_02000).
(3) 5-Amino-6-(5'-phosphoribosylamino)uracil <=> 5-Amino-6-(5'-phospho-D-ribitylamino)uracil. 5-Amino-6-(5'-phospho-D-ribitylamino)uracil + NADP+ <=> 5-Amino-6-(5'-phosphoribosylamino)uracil + NADPH + H+ (R03458, EC 1.1.1.193). Catalysed by diaminohydroxyphosphoribosylaminopyrimidine deaminase / 5-amino-6-(5-phosphoribosylamino)uracil reductase: ribD.
(4) 5-Amino-6-(5'-phospho-D-ribitylamino)uracil <=> 5-Amino-6-(1-D-ribitylamino)uracil. Reaction R07280. No gene is listed for this step.
(5) New starting compound: D-Ribulose 5-phosphate <=> L-3,4-Dihydroxybutan-2-one 4-phosphate. D-Ribulose 5-phosphate <=> L-3,4-Dihydroxybutan-2-one 4-phosphate + Formate (R07281, EC 4.1.99.12). Catalysed by 3,4-dihydroxy 2-butanone 4-phosphate synthase / GTP cyclohydrolase II: EGM51_01975.
(6) 5-Amino-6-(1-D-ribitylamino)uracil + L-3,4-Dihydroxybutan-2-one 4-phosphate <=> 6,7-Dimethyl-8-(D-ribityl)lumazine. 5-Amino-6-(1-D-ribitylamino)uracil + L-3,4-Dihydroxybutan-2-one 4-phosphate <=> 6,7-Dimethyl-8-(D-ribityl)lumazine + 2 H2O + Orthophosphate (R04457, EC 2.5.1.78). Catalysed by 6,7-dimethyl-8-ribityllumazine synthase: ribH (EGM51_01980).
(7) 6,7-Dimethyl-8-(D-ribityl)lumazine <=> Riboflavin. 2 6,7-Dimethyl-8-(D-ribityl)lumazine <=> Riboflavin + 5-Amino-6-(1-D-ribitylamino)uracil (R00066, EC 2.5.1.9). Catalysed by riboflavin synthase: EGM51_02005, EGM51_02010.
(8) Riboflavin <=> FMN. ATP + Riboflavin <=> ADP + FMN (R00549, EC 2.7.1.26). Catalysed by riboflavin kinase / FMN adenylyltransferase: ribF (EGM51_02295).
(9) FMN <=> FAD. ATP + FMN <=> Diphosphate + FAD (R00161, EC 2.7.7.2). Catalysed by riboflavin kinase / FMN adenylyltransferase: ribF.

KDO2-lipid A biosynthesis, Raetz pathway, LpxL-LpxM type (module M00060, partly present)
(1) UDP-N-acetyl-alpha-D-glucosamine <=> UDP-3-O-(3-hydroxytetradecanoyl)-N-acetylglucosamine. (3R)-3-Hydroxytetradecanoyl-[acyl-carrier protein] + UDP-N-acetyl-alpha-D-glucosamine <=> Acyl-carrier protein + UDP-3-O-(3-hydroxytetradecanoyl)-N-acetylglucosamine (R04567, EC 2.3.1.129). Catalysed by UDP-N-acetylglucosamine acyltransferase: EGM51_12475.
(2) UDP-3-O-(3-hydroxytetradecanoyl)-N-acetylglucosamine <=> UDP-3-O-(3-hydroxytetradecanoyl)-D-glucosamine. Reaction R04587. No gene is listed for this step.
(3) UDP-3-O-(3-hydroxytetradecanoyl)-D-glucosamine <=> UDP-2,3-bis(3-hydroxytetradecanoyl)glucosamine. UDP-3-O-(3-hydroxytetradecanoyl)-D-glucosamine + (3R)-3-Hydroxytetradecanoyl-[acyl-carrier protein] <=> UDP-2,3-bis(3-hydroxytetradecanoyl)glucosamine + Acyl-carrier protein (R04550, EC 2.3.1.191). Catalysed by UDP-3-O-[3-hydroxymyristoyl] glucosamine N-acyltransferase: lpxD (EGM51_10880).
(4) UDP-2,3-bis(3-hydroxytetradecanoyl)glucosamine <=> Lipid X. UDP-2,3-bis(3-hydroxytetradecanoyl)glucosamine + H2O <=> UMP + Lipid X (R04549, EC 3.6.1.54). Catalysed by UDP-2,3-diacylglucosamine hydrolase: EGM51_11705.
(5) UDP-2,3-bis(3-hydroxytetradecanoyl)glucosamine + Lipid X <=> Lipid A disaccharide. UDP-2,3-bis(3-hydroxytetradecanoyl)glucosamine + Lipid X <=> UDP + Lipid A disaccharide (R04606, EC 2.4.1.182). Catalysed by lipid-A-disaccharide synthase: EGM51_11700.
(6) Lipid A disaccharide <=> 2,3,2'3'-Tetrakis(3-hydroxytetradecanoyl)-D-glucosaminyl-1,6-beta-D-glucosamine 1,4'-bisphosphate. ATP + Lipid A disaccharide <=> ADP + 2,3,2'3'-Tetrakis(3-hydroxytetradecanoyl)-D-glucosaminyl-1,6-beta-D-glucosamine 1,4'-bisphosphate (R04657, EC 2.7.1.130). Catalysed by tetraacyldisaccharide 4'-kinase: lpxK (EGM51_06045).
(7) 2,3,2'3'-Tetrakis(3-hydroxytetradecanoyl)-D-glucosaminyl-1,6-beta-D-glucosamine 1,4'-bisphosphate <=> 3-Deoxy-D-manno-octulosonyl-lipid IV(A). 2,3,2'3'-Tetrakis(3-hydroxytetradecanoyl)-D-glucosaminyl-1,6-beta-D-glucosamine 1,4'-bisphosphate + CMP-3-deoxy-D-manno-octulosonate <=> 3-Deoxy-D-manno-octulosonyl-lipid IV(A) + CMP (R04658, EC 2.4.99.12). Catalysed by 3-deoxy-D-manno-octulosonic-acid transferase: EGM51_03885.
(8) 3-Deoxy-D-manno-octulosonyl-lipid IV(A) <=> KDO2-lipid IVA. 3-Deoxy-D-manno-octulosonyl-lipid IV(A) + CMP-3-deoxy-D-manno-octulosonate <=> KDO2-lipid IVA + CMP (R05074, EC 2.4.99.13). Catalysed by 3-deoxy-D-manno-octulosonic-acid transferase: EGM51_03885.
(9) KDO2-lipid IVA <=> Lauroyl-KDO2-lipid IV(A). Dodecanoyl-[acyl-carrier protein] + KDO2-lipid IVA <=> Lauroyl-KDO2-lipid IV(A) + Acyl-carrier protein (R05146, EC 2.3.1.241). Catalysed by Kdo2-lipid IVA lauroyltransferase/acyltransferase: EGM51_01465, EGM51_03635, EGM51_08840.
(10) Lauroyl-KDO2-lipid IV(A) <=> KDO2-lipid A. Reaction R05075. No gene is listed for this step.

Gluconeogenesis, oxaloacetate => fructose-6P (module M00003, partly present)
(1) Oxaloacetate <=> Phosphoenolpyruvate. GTP + Oxaloacetate <=> GDP + Phosphoenolpyruvate + CO2 (R00431, EC 4.1.1.32). Catalysed by phosphoenolpyruvate carboxykinase (GTP): EGM51_04330. Alternatively: ITP + Oxaloacetate <=> IDP + Phosphoenolpyruvate + CO2 (R00726, EC 4.1.1.32). Catalysed by phosphoenolpyruvate carboxykinase (GTP): EGM51_04330.
(2) Phosphoenolpyruvate <=> 2-Phospho-D-glycerate. Reaction R00658 (EGM51_16420), as in step 9 of module M00001.
(3) 2-Phospho-D-glycerate <=> 3-Phospho-D-glycerate. Reaction R01518 (EGM51_03375, EGM51_07170, EGM51_17035), as in step 8 of module M00001.
(4) 3-Phospho-D-glycerate <=> 3-Phospho-D-glyceroyl phosphate. Reaction R01512 (EGM51_09000), as in step 7 of module M00001.
(5) 3-Phospho-D-glyceroyl phosphate <=> D-Glyceraldehyde 3-phosphate. Reaction R01061 (gap), as in step 6 of module M00001.
(6) D-Glyceraldehyde 3-phosphate <=> Glycerone phosphate. Reaction R01015 (EGM51_07565), as in step 5 of module M00001.
(7) Glycerone phosphate + D-Glyceraldehyde 3-phosphate <=> D-Fructose 1,6-bisphosphate. Reaction R01068 (EGM51_06160, fbaA), as in step 4 of module M00001.
(8) D-Fructose 1,6-bisphosphate <=> D-Fructose 6-phosphate. Reaction R00762. No gene is listed for this step.

Histidine biosynthesis, PRPP => histidine (module M00026, partly present)
(1) 5-Phospho-alpha-D-ribose 1-diphosphate <=> 1-(5-Phospho-D-ribosyl)-ATP. 1-(5-Phospho-D-ribosyl)-ATP + Diphosphate <=> ATP + 5-Phospho-alpha-D-ribose 1-diphosphate (R01071, EC 2.4.2.17). Catalysed by ATP phosphoribosyltransferase: EGM51_06650.
(2) 1-(5-Phospho-D-ribosyl)-ATP <=> Phosphoribosyl-AMP. Reaction R04035. No gene is listed for this step.
(3) Phosphoribosyl-AMP <=> 5-(5-Phospho-D-ribosylaminoformimino)-1-(5-phosphoribosyl)-imidazole-4-carboxamide. Reaction R04037. No gene is listed for this step.
(4) 5-(5-Phospho-D-ribosylaminoformimino)-1-(5-phosphoribosyl)-imidazole-4-carboxamide <=> N-(5'-Phospho-D-1'-ribulosylformimino)-5-amino-1-(5''-phospho-D-ribosyl)-4-imidazolecarboxamide (R04640, EC 5.3.1.16). Catalysed by phosphoribosylformimino-5-aminoimidazole carboxamide ribotide isomerase: hisA (EGM51_12045).
(5) N-(5'-Phospho-D-1'-ribulosylformimino)-5-amino-1-(5''-phospho-D-ribosyl)-4-imidazolecarboxamide <=> D-erythro-1-(Imidazol-4-yl)glycerol 3-phosphate. N-(5'-Phospho-D-1'-ribulosylformimino)-5-amino-1-(5''-phospho-D-ribosyl)-4-imidazolecarboxamide + L-Glutamine <=> D-erythro-1-(Imidazol-4-yl)glycerol 3-phosphate + 1-(5'-Phosphoribosyl)-5-amino-4-imidazolecarboxamide + L-Glutamate (R04558, EC 4.3.2.10). Catalysed by imidazole glycerol-phosphate synthase subunit HisF: hisF (EGM51_07015); imidazole glycerol-phosphate synthase subunit HisH: hisH (EGM51_13890).
(6) D-erythro-1-(Imidazol-4-yl)glycerol 3-phosphate <=> 3-(Imidazol-4-yl)-2-oxopropyl phosphate. D-erythro-1-(Imidazol-4-yl)glycerol 3-phosphate <=> 3-(Imidazol-4-yl)-2-oxopropyl phosphate + H2O (R03457, EC 4.2.1.19). Catalysed by imidazoleglycerol-phosphate dehydratase: hisB (EGM51_13900).
(7) 3-(Imidazol-4-yl)-2-oxopropyl phosphate <=> L-Histidinol phosphate. L-Histidinol phosphate + 2-Oxoglutarate <=> 3-(Imidazol-4-yl)-2-oxopropyl phosphate + L-Glutamate (R03243, EC 2.6.1.9). Catalysed by histidinol-phosphate aminotransferase: hisC (EGM51_01635), EGM51_06465.
(8) L-Histidinol phosphate <=> L-Histidinol. Reaction R03013. No gene is listed for this step.
(9) L-Histidinol <=> L-Histidinal. L-Histidinol + NAD+ <=> L-Histidinal + NADH + H+ (R03012, EC 1.1.1.23). Catalysed by histidinol dehydrogenase: hisD (EGM51_01630).
(10) L-Histidinal <=> L-Histidine. L-Histidinal + H2O + NAD+ <=> L-Histidine + NADH + H+ (R01163, EC 1.1.1.23). Catalysed by histidinol dehydrogenase: hisD.

Heme biosynthesis, bacteria, glutamyl-tRNA => coproporphyrin III => heme (module M00926, partly present)
(1) L-Glutamyl-tRNA(Glu) <=> (S)-4-Amino-5-oxopentanoate. Reaction R04109 (EGM51_18030), as in step 2 of module M00121.
(2) (S)-4-Amino-5-oxopentanoate <=> 5-Aminolevulinate. Reaction R02272 (hemL), as in step 3 of module M00121.
(3) 5-Aminolevulinate <=> Porphobilinogen. Reaction R00036 (hemB), as in step 4 of module M00121.
(4) Porphobilinogen <=> Hydroxymethylbilane. Reaction R00084. No gene is listed for this step.
(5) Hydroxymethylbilane <=> Uroporphyrinogen III. Reaction R03165 (cobA), as in step 6 of module M00121.
(6) Uroporphyrinogen III <=> Coproporphyrinogen III. Reaction R03197 (EGM51_03025, EGM51_04815, EGM51_06195, EGM51_06875, EGM51_09700, EGM51_12925), as in step 7 of module M00121.
(7) Coproporphyrinogen III <=> Coproporphyrin III. Coproporphyrinogen III + 3 Oxygen <=> Coproporphyrin III + 3 Hydrogen peroxide (R04178, EC 1.3.3.15). Catalysed by protoporphyrinogen/coproporphyrinogen III oxidase: hemG.
(8) Coproporphyrin III <=> Fe-coproporphyrin III. Fe-coproporphyrin III + 2 H+ <=> Coproporphyrin III + Fe2+ (R11329, EC 4.99.1.9). Catalysed by protoporphyrin/coproporphyrin ferrochelatase: EGM51_12940.
(9) Fe-coproporphyrin III <=> Heme. Reaction R11522. No gene is listed for this step.

Shikimate pathway, phosphoenolpyruvate + erythrose-4P => chorismate (module M00022, partly present)
(1) Phosphoenolpyruvate + D-Erythrose 4-phosphate <=> 2-Dehydro-3-deoxy-D-arabino-heptonate 7-phosphate. Phosphoenolpyruvate + D-Erythrose 4-phosphate + H2O <=> 2-Dehydro-3-deoxy-D-arabino-heptonate 7-phosphate + Orthophosphate (R01826, EC 2.5.1.54). Catalysed by 3-deoxy-7-phosphoheptulonate synthase: EGM51_02990.
(2) 2-Dehydro-3-deoxy-D-arabino-heptonate 7-phosphate <=> 3-Dehydroquinate. 2-Dehydro-3-deoxy-D-arabino-heptonate 7-phosphate <=> 3-Dehydroquinate + Orthophosphate (R03083, EC 4.2.3.4). Catalysed by 3-dehydroquinate synthase: EGM51_17600.
(3) 3-Dehydroquinate <=> 3-Dehydroshikimate. 3-Dehydroquinate <=> 3-Dehydroshikimate + H2O (R03084, EC 4.2.1.10). Catalysed by 3-dehydroquinate dehydratase II: aroQ (EGM51_09105).
(4) 3-Dehydroshikimate <=> Shikimate. Reaction R02413. No gene is listed for this step.
(5) Shikimate <=> Shikimate 3-phosphate. ATP + Shikimate <=> ADP + Shikimate 3-phosphate (R02412, EC 2.7.1.71). Catalysed by shikimate kinase: EGM51_05785, EGM51_08675.
(6) Shikimate 3-phosphate <=> 5-O-(1-Carboxyvinyl)-3-phosphoshikimate. Phosphoenolpyruvate + Shikimate 3-phosphate <=> Orthophosphate + 5-O-(1-Carboxyvinyl)-3-phosphoshikimate (R03460, EC 2.5.1.19). Catalysed by 3-phosphoshikimate 1-carboxyvinyltransferase: aroA (EGM51_05880).
(7) 5-O-(1-Carboxyvinyl)-3-phosphoshikimate <=> Chorismate. 5-O-(1-Carboxyvinyl)-3-phosphoshikimate <=> Chorismate + Orthophosphate (R01714, EC 4.2.3.5). Catalysed by chorismate synthase: aroC (EGM51_02420).

De novo pyrimidine biosynthesis, glutamine (+ PRPP) => UMP (module M00051, partly present)
(1) L-Glutamine <=> Carbamoyl phosphate. 2 ATP + L-Glutamine + HCO3- + H2O <=> 2 ADP + Orthophosphate + L-Glutamate + Carbamoyl phosphate (R00575, EC 6.3.5.5). Catalysed by carbamoyl-phosphate synthase large subunit: carB (EGM51_06035); carbamoyl-phosphate synthase small subunit: carA (EGM51_06025).
(2) Carbamoyl phosphate <=> N-Carbamoyl-L-aspartate. Carbamoyl phosphate + L-Aspartate <=> Orthophosphate + N-Carbamoyl-L-aspartate (R01397, EC 2.1.3.2). Catalysed by aspartate carbamoyltransferase catalytic subunit: pyrB (EGM51_02540).
(3) N-Carbamoyl-L-aspartate <=> (S)-Dihydroorotate. (S)-Dihydroorotate + H2O <=> N-Carbamoyl-L-aspartate (R01993, EC 3.5.2.3). Catalysed by dihydroorotase: EGM51_03000.
(4) (S)-Dihydroorotate <=> Orotate. (S)-Dihydroorotate + NAD+ <=> Orotate + H+ + NADH (R01869, EC 1.3.1.14). Catalysed by dihydroorotate dehydrogenase electron transfer subunit: EGM51_11460; dihydroorotate dehydrogenase (NAD+) catalytic subunit: EGM51_11465.
(5) Orotate + 5-Phospho-alpha-D-ribose 1-diphosphate <=> Orotidine 5'-phosphate. Orotidine 5'-phosphate + Diphosphate <=> Orotate + 5-Phospho-alpha-D-ribose 1-diphosphate (R01870, EC 2.4.2.10). Catalysed by orotate phosphoribosyltransferase: EGM51_07510.
(6) Orotidine 5'-phosphate <=> UMP. Orotidine 5'-phosphate <=> UMP + CO2 (R00965, EC 4.1.1.23). Catalysed by orotidine-5'-phosphate decarboxylase: EGM51_05715.

C5 isoprenoid biosynthesis, mevalonate pathway (module M00095, partly present)
(1) Acetyl-CoA <=> Acetoacetyl-CoA. Reaction R00238. No gene is listed for this step.
(2) Acetoacetyl-CoA + Acetyl-CoA <=> (S)-3-Hydroxy-3-methylglutaryl-CoA. (S)-3-Hydroxy-3-methylglutaryl-CoA + CoA <=> Acetyl-CoA + H2O + Acetoacetyl-CoA (R01978, EC 2.3.3.10). Catalysed by hydroxymethylglutaryl-CoA synthase: EGM51_07135.
(3) (S)-3-Hydroxy-3-methylglutaryl-CoA <=> (R)-Mevalonate. (R)-Mevalonate + CoA + 2 NADP+ <=> (S)-3-Hydroxy-3-methylglutaryl-CoA + 2 NADPH + 2 H+ (R02082, EC 1.1.1.34). Catalysed by hydroxymethylglutaryl-CoA reductase (NADPH): EGM51_07400.
(4) (R)-Mevalonate <=> (R)-5-Phosphomevalonate. ATP + (R)-Mevalonate <=> ADP + (R)-5-Phosphomevalonate (R02245, EC 2.7.1.36). Catalysed by mevalonate kinase: EGM51_07130.
(5) (R)-5-Phosphomevalonate <=> (R)-5-Diphosphomevalonate. Reaction R03245. No gene is listed for this step.
(6) (R)-5-Diphosphomevalonate <=> Isopentenyl diphosphate. ATP + (R)-5-Diphosphomevalonate <=> ADP + Orthophosphate + Isopentenyl diphosphate + CO2 (R01121, EC 4.1.1.33). Catalysed by diphosphomevalonate decarboxylase: mvaD (EGM51_08615).
(7) Isopentenyl diphosphate <=> Dimethylallyl diphosphate (R01123, EC 5.3.3.2). Catalysed by isopentenyl-diphosphate Delta-isomerase: EGM51_07140.

Guanine ribonucleotide biosynthesis, IMP => GDP,GTP (module M00050, partly present)
(1) IMP <=> Xanthosine 5'-phosphate. IMP + NAD+ + H2O <=> Xanthosine 5'-phosphate + NADH + H+ (R01130, EC 1.1.1.205). Catalysed by IMP dehydrogenase: guaB (EGM51_06960).
(2) Xanthosine 5'-phosphate <=> GMP. ATP + Xanthosine 5'-phosphate + Ammonia <=> AMP + Diphosphate + GMP (R01230, EC 6.3.5.2). Catalysed by GMP synthase (glutamine-hydrolysing): guaA (EGM51_06030). Alternatively: ATP + Xanthosine 5'-phosphate + L-Glutamine + H2O <=> AMP + Diphosphate + GMP + L-Glutamate (R01231, EC 6.3.5.2). Catalysed by GMP synthase (glutamine-hydrolysing): guaA.
(3) GMP <=> GDP. ATP + GMP <=> ADP + GDP (R00332, EC 2.7.4.8). Catalysed by guanylate kinase: EGM51_11595.
(4) GDP <=> GTP. Reaction R00330. No gene is listed for this step.

Glucuronate degradation, glucuronate => pyruvate + glyceraldehyde-3P (module M00061, partly present)
(1) D-Glucuronate <=> D-Fructuronate (R01482, EC 5.3.1.12). Catalysed by glucuronate isomerase: uxaC (EGM51_09710).
(2) D-Fructuronate <=> D-Mannonate. Reaction R02454. No gene is listed for this step.
(3) D-Mannonate <=> 2-Dehydro-3-deoxy-D-gluconate. D-Mannonate <=> 2-Dehydro-3-deoxy-D-gluconate + H2O (R05606, EC 4.2.1.8). Catalysed by mannonate dehydratase: uxuA (EGM51_06230), EGM51_09730.
(4) 2-Dehydro-3-deoxy-D-gluconate <=> 2-Dehydro-3-deoxy-6-phospho-D-gluconate. ATP + 2-Dehydro-3-deoxy-D-gluconate <=> ADP + 2-Dehydro-3-deoxy-6-phospho-D-gluconate (R01541, EC 2.7.1.45). Catalysed by 2-dehydro-3-deoxygluconokinase: EGM51_06130, EGM51_09725.
(5) 2-Dehydro-3-deoxy-6-phospho-D-gluconate <=> Pyruvate + D-Glyceraldehyde 3-phosphate. 2-Dehydro-3-deoxy-6-phospho-D-gluconate <=> D-Glyceraldehyde 3-phosphate + Pyruvate (R05605, EC 4.1.2.14). Catalysed by 2-dehydro-3-deoxyphosphogluconate aldolase / (4S)-4-hydroxy-2-oxoglutarate aldolase: eda (EGM51_02705), eda (EGM51_06125).

Pantothenate biosynthesis, valine/L-aspartate => pantothenate (module M00119, partly present)
(1) L-Valine <=> 3-Methyl-2-oxobutanoic acid. Reaction R01214 (ilvE), as in step 5 of module M00019.
(2) 3-Methyl-2-oxobutanoic acid <=> 2-Dehydropantoate. Reaction R01226. No gene is listed for this step.
(3) 2-Dehydropantoate <=> (R)-Pantoate. (R)-Pantoate + NADP+ <=> 2-Dehydropantoate + NADPH + H+ (R02472, EC 1.1.1.169). Catalysed by 2-dehydropantoate 2-reductase: EGM51_09530.
(4) New starting compound: L-Aspartate <=> beta-Alanine. L-Aspartate <=> beta-Alanine + CO2 (R00489, EC 4.1.1.11). Catalysed by aspartate 1-decarboxylase: EGM51_06900.
(5) (R)-Pantoate + beta-Alanine <=> Pantothenate. ATP + (R)-Pantoate + beta-Alanine <=> AMP + Diphosphate + Pantothenate (R02473, EC 6.3.2.1). Catalysed by pantoate--beta-alanine ligase: EGM51_02370.

Pyridoxal phosphate biosynthesis, erythrose-4P => pyridoxal-P (module M00124, partly present)
(1) D-Erythrose 4-phosphate <=> 4-Phospho-D-erythronate. Reaction R01825. No gene is listed for this step.
(2) 4-Phospho-D-erythronate <=> 2-Oxo-3-hydroxy-4-phosphobutanoate. 4-Phospho-D-erythronate + NAD+ <=> 2-Oxo-3-hydroxy-4-phosphobutanoate + NADH + H+ (R04210, EC 1.1.1.290). Catalysed by erythronate-4-phosphate dehydrogenase: EGM51_10945.
(3) 2-Oxo-3-hydroxy-4-phosphobutanoate <=> O-Phospho-4-hydroxy-L-threonine. O-Phospho-4-hydroxy-L-threonine + 2-Oxoglutarate <=> 2-Oxo-3-hydroxy-4-phosphobutanoate + L-Glutamate (R05085, EC 2.6.1.52). Catalysed by phosphoserine aminotransferase: serC (EGM51_17655).
(4) O-Phospho-4-hydroxy-L-threonine <=> 2-Amino-3-oxo-4-phosphonooxybutyrate. Reaction R05681. No gene is listed for this step.
(5) 2-Amino-3-oxo-4-phosphonooxybutyrate <=> 3-Amino-2-oxopropyl phosphate. Reaction R07406. No gene is listed for this step.
(6) 3-Amino-2-oxopropyl phosphate <=> Pyridoxine phosphate. 3-Amino-2-oxopropyl phosphate + 1-Deoxy-D-xylulose 5-phosphate <=> Pyridoxine phosphate + Orthophosphate + 2 H2O (R05838, EC 2.6.99.2). Catalysed by pyridoxine 5-phosphate synthase: EGM51_16765.
(7) Pyridoxine phosphate <=> Pyridoxal phosphate. Pyridoxine phosphate + Oxygen <=> Hydrogen peroxide + Pyridoxal phosphate (R00278, EC 1.4.3.5). Catalysed by pyridoxamine 5'-phosphate oxidase: pdxH (EGM51_12765).

Galacturonate degradation, bacteria, galacturonate => pyruvate + glyceraldehyde-3P (module M00631, partly present)
(1) D-Galacturonate <=> D-Tagaturonate (R01983, EC 5.3.1.12). Catalysed by glucuronate isomerase: uxaC.
(2) D-Tagaturonate <=> D-Altronate. D-Altronate + NAD+ <=> D-Tagaturonate + NADH + H+ (R02555, EC 1.1.1.58). Catalysed by tagaturonate reductase: EGM51_03250.
(3) D-Altronate <=> 2-Dehydro-3-deoxy-D-gluconate. Reaction R01540. No gene is listed for this step.
(4) 2-Dehydro-3-deoxy-D-gluconate <=> 2-Dehydro-3-deoxy-6-phospho-D-gluconate. Reaction R01541 (EGM51_06130, EGM51_09725), as in step 4 of module M00061.
(5) 2-Dehydro-3-deoxy-6-phospho-D-gluconate <=> Pyruvate + D-Glyceraldehyde 3-phosphate. Reaction R05605 (eda), as in step 5 of module M00061.

Menaquinone biosynthesis, modified futalosine pathway (module M00931, partly present)
(1) Chorismate <=> 3-[(1-Carboxyvinyl)oxy]benzoate. Chorismate <=> 3-[(1-Carboxyvinyl)oxy]benzoate + H2O (R10666, EC 4.2.1.151). Catalysed by chorismate dehydratase: EGM51_09615.
(2) 3-[(1-Carboxyvinyl)oxy]benzoate <=> 6-Amino-6-deoxyfutalosine. S-Adenosyl-L-methionine + 3-[(1-Carboxyvinyl)oxy]benzoate + H2O <=> 6-Amino-6-deoxyfutalosine + L-Methionine + HCO3- (R10667, EC 2.5.1.120). Catalysed by aminodeoxyfutalosine synthase: mqnC (EGM51_03005).
(3) 6-Amino-6-deoxyfutalosine <=> Dehypoxanthine futalosine. Reaction R10668. No gene is listed for this step.
(4) Dehypoxanthine futalosine <=> Cyclic dehypoxanthine futalosine. Dehypoxanthine futalosine + S-Adenosyl-L-methionine <=> Cyclic dehypoxanthine futalosine + 5'-Deoxyadenosine + L-Methionine (R08588, EC 1.21.98.1). Catalysed by cyclic dehypoxanthinyl futalosine synthase: mqnC.
(5) Cyclic dehypoxanthine futalosine <=> 1,4-Dihydroxy-6-naphthoate. Cyclic dehypoxanthine futalosine <=> 1,4-Dihydroxy-6-naphthoate + Glycerone (R08589, EC 4.1.99.29). Catalysed by 5,8-dihydroxy-2-naphthoate synthase: EGM51_09635.

Pyrimidine deoxyribonucleotide biosynthesis, UDP => dTTP (module M00938, partly present)
(1) UDP <=> dUDP. dUDP + Thioredoxin disulfide + H2O <=> Thioredoxin + UDP (R02018, EC 1.17.4.1). Catalysed by ribonucleoside-diphosphate reductase beta chain: EGM51_17360.
(2) dUDP <=> dUTP. Reaction R02331. No gene is listed for this step.
(3) dUTP <=> dUMP. dUTP + H2O <=> dUMP + Diphosphate (R02100, EC 3.6.1.23). Catalysed by dUTP diphosphatase: dut (EGM51_07035).
(4) dUMP <=> dTMP. dUMP + 5,10-Methylenetetrahydrofolate <=> Dihydrofolate + dTMP (R02101, EC 2.1.1.45). Catalysed by thymidylate synthase: thyA (EGM51_14180).
(5) dTMP <=> dTDP. ATP + dTMP <=> ADP + dTDP (R02094, EC 2.7.4.9). Catalysed by dTMP kinase: EGM51_09115.
(6) dTDP <=> dTTP. Reaction R02093. No gene is listed for this step.

Adenine ribonucleotide degradation, AMP => Urate (module M00958, partly present)
(1) AMP <=> IMP. Reaction R00181. No gene is listed for this step.
(2) IMP <=> Inosine. IMP + H2O <=> Inosine + Orthophosphate (R01126, EC 3.1.3.5). Catalysed by 5'-nucleotidase: EGM51_17860; 5'/3'-nucleotidase: surE (EGM51_02400).
(3) From the substrate of step 1: AMP <=> Adenosine. AMP + H2O <=> Adenosine + Orthophosphate (R00183, EC 3.1.3.5). Catalysed by 5'-nucleotidase: EGM51_17860; 5'/3'-nucleotidase: surE.
(4) Adenosine <=> Inosine. Adenosine + H2O <=> Inosine + Ammonia (R01560, EC 3.5.4.4). Catalysed by adenosine deaminase: EGM51_17660.
(5) Inosine <=> Hypoxanthine. Inosine + Orthophosphate <=> Hypoxanthine + alpha-D-Ribose 1-phosphate (R01863, EC 2.4.2.1). Catalysed by purine-nucleoside phosphorylase: EGM51_08655.
(6) Hypoxanthine <=> Xanthine. Reaction R01768 or R01769. No gene is listed for this step.
(7) Xanthine <=> Urate. Reaction R02103 or R02107. No gene is listed for this step.

Phenylalanine biosynthesis, chorismate => phenylpyruvate => phenylalanine (module M00024, partly present)
(1) Chorismate <=> Prephenate (R01715, EC 5.4.99.5). Catalysed by chorismate mutase: EGM51_02750; chorismate mutase / prephenate dehydratase: pheA (EGM51_17250).
(2) Prephenate <=> Phenylpyruvate. Prephenate <=> Phenylpyruvate + H2O + CO2 (R01373, EC 4.2.1.51). Catalysed by chorismate mutase / prephenate dehydratase: pheA.
(3) Phenylpyruvate <=> L-Phenylalanine. L-Phenylalanine + 2-Oxoglutarate <=> Phenylpyruvate + L-Glutamate (R00694, EC 2.6.1.1, 2.6.1.9). Catalysed by aspartate aminotransferase: EGM51_14335; histidinol-phosphate aminotransferase: hisC, EGM51_06465.

GABA (gamma-Aminobutyrate) shunt (module M00027, partly present)
(1) L-Glutamate <=> 4-Aminobutanoate. Reaction R00261. No gene is listed for this step.
(2) 4-Aminobutanoate <=> Succinate semialdehyde. 4-Aminobutanoate + 2-Oxoglutarate <=> Succinate semialdehyde + L-Glutamate (R01648, EC 2.6.1.19). Catalysed by 4-aminobutyrate aminotransferase: EGM51_16920.
(3) Succinate semialdehyde <=> Succinate. Succinate semialdehyde + NAD+ + H2O <=> Succinate + NADH + H+ (R00713, EC 1.2.1.16). Catalysed by succinate-semialdehyde dehydrogenase / glutarate-semialdehyde dehydrogenase: EGM51_06120. Alternatively: Succinate semialdehyde + NADP+ + H2O <=> Succinate + NADPH + H+ (R00714, EC 1.2.1.16, 1.2.1.79). Catalysed by succinate-semialdehyde dehydrogenase / glutarate-semialdehyde dehydrogenase: EGM51_06120.

Adenine ribonucleotide biosynthesis, IMP => ADP,ATP (module M00049, partly present)
(1) IMP <=> N6-(1,2-Dicarboxyethyl)-AMP. GTP + IMP + L-Aspartate <=> GDP + Orthophosphate + N6-(1,2-Dicarboxyethyl)-AMP (R01135, EC 6.3.4.4). Catalysed by adenylosuccinate synthase: EGM51_02285.
(2) N6-(1,2-Dicarboxyethyl)-AMP <=> AMP. N6-(1,2-Dicarboxyethyl)-AMP <=> Fumarate + AMP (R01083, EC 4.3.2.2). Catalysed by adenylosuccinate lyase: EGM51_11075.
